Urea cycle in Streptococcus agalactiae GB00932
Subsystem of AGORA2 Streptococcus agalactiae GB00932, a genome-scale metabolic model of Streptococcus agalactiae GB00932, version 2.01. It holds 5 reactions and 5 genes.

- L-Glutamate 5-semialdehyde => 1-Pyrroline-5-carboxylate + H2O + H+ in the cytosol. L-Glutamate 5-Semialdehyde Dehydratase (Spontaneous), no gene assigned.
- L-arginine + Glycine <=> guanidinoacetic acid + Ornithine in the cytosol. Glycine Amidinotransferase, Cytosolic (EC 2.1.4.1), encoded by fsa [WP_000873297.1] or SAG0363_RS113550 or SAG0363_RS110365.
- Carbamoyl phosphate + Ornithine <=> L-citrulline + H+ + phosphate in the cytosol. ornithine carbamoyltransferase (EC 2.1.3.3), encoded by 1154954.3.661_21.peg or 1154954.3.700_21.peg.
- H+ + Ornithine => CO2 + Putrescine in the cytosol. Ornithine Decarboxylase (EC 4.1.1.17), no gene assigned.
- S-Adenosylmethioninamine + Putrescine => 5-Methylthioadenosine + H+ + Spermidine in the cytosol. Spermidine Synthase (EC 2.5.1.16), no gene assigned.